Alanine and aspartate metabolism in Akkermansia sp KLE1798
Subsystem of AGORA2 Akkermansia sp KLE1798, a genome-scale metabolic model of Akkermansia sp KLE1798, version 2.01. It holds 6 reactions and 7 genes.

reaction | equation | compartment | EC | gene rule | PMID
Alanine glyoxylate aminotransferase (irreversible) | L-alanine + glyoxylate => Glycine + Pyruvate | cytosol | 2.6.1.44 | HMPREF3039_RS02970 and unknown gene | -
Alanine Racemase | L-alanine <=> D-alanine | cytosol | 5.1.1.1 | HMPREF3039_RS09375 or HMPREF3039_RS11175 | -
D-alanine--D-alanine ligase (EC 6.3.2.4) | 2 D-alanine + ATP => ADP + D-Alanyl-D-alanine + H+ + phosphate | cytosol | 6.3.2.4 | - | -
Argininosuccinate Synthase | L-aspartate + ATP + L-citrulline => AMP + N(omega)-(L-Arginino)succinate + H+ + Diphosphate | cytosol | 6.3.4.5 | HMPREF3039_RS09595 | -
Argininosuccinate Lyase | N(omega)-(L-Arginino)succinate <=> L-arginine + Fumarate | cytosol | 4.3.2.1 | HMPREF3039_RS10340 | -
Aspartate Transaminase | 2-Oxoglutarate + L-aspartate <=> L-glutamate + Oxaloacetate | cytosol | 2.6.1.1 | HMPREF3039_RS06370 or HMPREF3039_RS10845 | -

Genes: HMPREF3039_RS02970, HMPREF3039_RS09375, HMPREF3039_RS11175, HMPREF3039_RS10340, HMPREF3039_RS09595, HMPREF3039_RS06370, HMPREF3039_RS10845